AGORA2 Escherichia coli DEC8B: Fatty acid oxidation
Organism: Escherichia coli DEC8B
21 reactions and 20 genes.

1. acetyl-CoA C-acyltransferase (butanoyl-CoA) (r) (ACACT2r), EC 2.3.1.16
   Acetyl-CoA + Butanoyl-CoA <-> 3-Oxohexanoyl-CoA + CoA  (cytosol)
   Genes: (WP_000531954.1 or ECDEC8B_RS00090 or ECDEC8B_RS10615 or WP_000438730.1) or (ECDEC8B_RS10615 or ECDEC8B_RS00090 or ECDEC8B_RS08365 or WP_000656023.1)

2. acetyl-CoA C-acyltransferase (hexanoyl-CoA) (r) (ACACT3r), EC 2.3.1.16
   Acetyl-CoA + Hexanoyl-CoA (n-C6:0CoA) <-> 3-Oxooctanoyl-CoA + CoA  (cytosol)
   Genes: WP_000531954.1 or ECDEC8B_RS00090 or WP_000438730.1 or ECDEC8B_RS10615

3. acetyl-CoA C-acyltransferase (octanoyl-CoA) (r) (ACACT4r), EC 2.3.1.16
   Acetyl-CoA + Octanoyl-CoA (n-C8:0CoA) <-> 3-Oxodecanoyl-CoA + CoA  (cytosol)
   Genes: WP_000438730.1 or ECDEC8B_RS10615 or ECDEC8B_RS00090 or WP_000531954.1

4. acetyl-CoA C-acyltransferase (decanoyl-CoA) (r) (ACACT5r), EC 2.3.1.16
   Acetyl-CoA + Decanoyl-CoA (n-C10:0CoA) <-> 3-Oxododecanoyl-CoA + CoA  (cytosol)
   Genes: WP_000438730.1 or ECDEC8B_RS10615 or ECDEC8B_RS00090 or WP_000531954.1

5. acetyl-CoA C-acyltransferase (dodecanoyl-CoA) (r) (ACACT6r), EC 2.3.1.16
   Acetyl-CoA + Dodecanoyl-CoA (n-C12:0CoA) <-> 3-Oxotetradecanoyl-CoA + CoA  (cytosol)
   Genes: WP_000531954.1 or WP_000438730.1 or ECDEC8B_RS10615 or ECDEC8B_RS00090

6. acetyl-CoA C-acyltransferase (tetradecanoyl-CoA) (r) (ACACT7r), EC 2.3.1.16
   Acetyl-CoA + Tetradecanoyl-CoA (n-C14:0CoA) <-> 3-oxopalmitoyl-CoA(4-) + CoA  (cytosol)
   Genes: ECDEC8B_RS10615 or WP_000438730.1 or ECDEC8B_RS00090 or WP_000531954.1

7. O-Acylcarnitine acylhydrolase (ACAH)
   H2O + O-Acylcarnitine <-> R total + L-Carnitine + H+  (cytosol)
   Genes: WP_000815449.1 or ECDEC8B_RS21155

8. crotonobetainyl-CoA: carnitine CoA transferase (CRNCBCT), EC 2.8.3.21
   L-Carnitine + crotonobetainyl-CoA <-> L-Carnitinyl-CoA + crotonobetaine  (cytosol)
   Genes: ECDEC8B_RS24545

9. Butyrobetainyl-CoA conversion to crotonobetainyl-CoA (BBTCOAOX)
   gamma-butyrobetainyl-CoA + NAD+ <-> crotonobetainyl-CoA + H+ + NADH  (cytosol)

10. Acylcoa Hydrolase, Cis, Cis-11, 14-Eicosadienoyl Coenzyme A (CE4843HYDc)
   cis,cis-11,14-eicosadienoyl-CoA + H2O -> CoA + Cis,Cis-11,14-Eicosadienoic Acid + H+  (cytosol)
   Genes: ECDEC8B_RS23075 or ECDEC8B_RS11975

11. (13Z,16Z)-Docosadi-13,16-enoyl-CoA hydrolase (DCOAH)
   (13Z,16Z)-Docosadi-13,16-enoyl-CoA + H2O <-> CoA + 13,16-Docosadienoic acid + 2 H+  (cytosol)
   Genes: ECDEC8B_RS23075 or ECDEC8B_RS11975

12. fatty-acyl-ACP hydrolase (FA80ACPHi), EC 3.1.2.21
   H2O + Octanoyl-ACP (n-C8:0ACP) -> acyl carrier protein + H+ + octanoate (n-C8:0)  (cytosol)
   Genes: ECDEC8B_RS23075 or ECDEC8B_RS11975

13. Acetyl Coenzyme A Acp Transacylase (ACOATA), EC 2.3.1.38
   acyl carrier protein + Acetyl-CoA <-> Acetyl-ACP + CoA  (cytosol)
   Genes: ECDEC8B_RS18830 and ECDEC8B_RS18850

14. fatty-acyl-ACP hydrolase (FAACPH)
   Decanoyl-ACP (n-C10:0ACP) + H2O <-> acyl carrier protein + caprate + H+  (cytosol)
   Genes: ECDEC8B_RS23075 or ECDEC8B_RS11975

15. Malonyl Coenzyme A-Acp Transacylase (MCOATA), EC 2.3.1.85
   acyl carrier protein + Malonyl-CoA <-> CoA + Malonyl-[acyl-carrier protein]  (cytosol)
   Genes: WP_000191374.1 or ECDEC8B_RS18845

16. (3S)-3-Hydroxyacyl-CoA:NAD+ oxidoreductase (HACLCOAOR)
   (S)-3-Hydroxyacyl-CoA + NAD+ <-> 3-Oxoacyl-CoA + H+ + NADH  (cytosol)
   Genes: ECDEC8B_RS00085 or ECDEC8B_RS10610

17. Palmitoyl Coenzyme A Hydrolase (HMR_0366), EC 3.1.2.2
   clupanodonyl CoA + H2O -> clupanodonic acid + CoA + H+  (cytosol)
   Genes: ECDEC8B_RS23075 or ECDEC8B_RS11975

18. Palmitoyl Coenzyme A Hydrolase (HMR_0382), EC 3.1.2.2
   11Z,14Z,17Z-Eicosatrienoyl Coenzyme A + H2O -> 11,14,17-Eicosatrienoic acid + CoA + H+  (cytosol)
   Genes: ECDEC8B_RS11975 or ECDEC8B_RS23075

19. Palmitoyl Coenzyme A Hydrolase (HMR_0414), EC 3.1.2.2
   adrenyl coenzyme A + H2O -> adrenic acid + CoA + H+  (cytosol)
   Genes: ECDEC8B_RS23075 or ECDEC8B_RS11975

20. Palmitoyl-CoA:retinol O-acyltransferase (PCOAAT)
   O2 + Palmitoyl-CoA (n-C16:0CoA) + All-trans-Retinol -> Retinyl Palmitate + CoA + H2O  (cytosol)
   Genes: ECDEC8B_RS11275 or WP_000086739.1

21. (5-Glutamyl)-Peptide:Amino-Acid 5-Glutamyltransferase Arachidonic Acid Metabolism (r0641), EC 3.4.19.14
   H2O + leukotriene C4(2-) <-> L-glutamate + Leukotriene D4  (cytosol)
   Genes: WP_000513775.1

Genes: WP_000531954.1, ECDEC8B_RS00090, ECDEC8B_RS10615, WP_000438730.1, ECDEC8B_RS08365, WP_000656023.1, WP_000815449.1, ECDEC8B_RS21155, ECDEC8B_RS18830, ECDEC8B_RS18850, ECDEC8B_RS23075, ECDEC8B_RS11975, ECDEC8B_RS24545, ECDEC8B_RS00085, ECDEC8B_RS10610, WP_000191374.1, ECDEC8B_RS18845, ECDEC8B_RS11275, WP_000086739.1, WP_000513775.1